Pentose and glucuronate interconversions in an organism or community that the file does not name
Subsystem of SRR9274852.asm1 (Gibbons-Lab/2021_microbiome_course_data), a genome-scale metabolic model of an organism or community that the file does not name. It holds 3 reactions and 2 genes.
The model file names no subsystems; reactions are grouped by the subsystem or pathway that their identifiers have in BiGG, VMH, KEGG or MetaCyc, so a group may be only a fragment of its pathway.

1. Alpha-N-arabinofuranosidase
   Alpha-L-Arabinan (3 subunits) + 2 H2O -> 3 L-Arabinose  (extracellular space)
   Genes: k141_17_58

2. Arabinose reductase, EC 1.1.1.2, 1.1.1.21
   L-Arabinose + H+ + NADPH -> L Arabinitol + NADP+  (cytosol)
   Genes: k141_26_152

3. D-ribulokinase (D-ribulose), EC 2.7.1.16, 2.7.1.47
   ATP + D-Ribulose -> ADP + H+ + D-Ribulose 5-phosphate  (cytosol)